Transport, Endoplasmic Reticular in Saccharomyces cerevisiae S288C
Subsystem of 160422_test (tlawrence3/Tasmanian-Devil), a genome-scale metabolic model of Saccharomyces cerevisiae S288C. It holds 10 reactions.
The model file names no subsystems; reactions are grouped by the subsystem or pathway that their identifiers have in BiGG, VMH, KEGG or MetaCyc, so a group may be only a fragment of its pathway.

reaction | equation | compartment | EC | gene rule | PMID
R_6PGLter: 6 phospho D glucono 1 5 lactone endoplasmic reticular transport via diffusion | 6 phospho D glucono 1 5 lactone [cytosol] <-> 6 phospho D glucono 1 5 lactone [endoplasmic reticulum] | several | - | - | -
R_DOLPt2er: Dolichol phosphate endoplasmic reticular transport via proton symport | Dolichol_phosphate [cytosol] + H [cytosol] <-> Dolichol_phosphate [endoplasmic reticulum] + H [endoplasmic reticulum] | several | - | - | -
R_ERGSTter: Ergosterol endoplasmic reticular transport | Ergosterol [endoplasmic reticulum] <-> Ergosterol [cytosol] | several | - | - | -
R_ERGTETROLter: Ergosta 5 6 22 24  28  tetraen 3beta ol endoplamic reticular transport | Ergosta 5 7 22 24 28 tetraen 3beta ol [cytosol] <-> Ergosta 5 7 22 24 28 tetraen 3beta ol [endoplasmic reticulum] | several | - | - | -
R_G6Pter: Glucose 6 phosphate endoplasmic reticular transport via diffusion | D Glucose 6 phosphate [cytosol] <-> D Glucose 6 phosphate [endoplasmic reticulum] | several | - | - | -
R_H2Oter: H2O endoplasmic reticulum transport | H2O [cytosol] <-> H2O [endoplasmic reticulum] | several | - | - | -
R_MANNANter: Mannan endoplasmic reticulum transport via diffusion | Mannan [cytosol] <-> Mannan [endoplasmic reticulum] | several | - | - | -
R_O2ter: O2  transport  endoplasmic reticulum | O2 [cytosol] <-> O2 [endoplasmic reticulum] | several | - | - | -
R_SQ23EPXter: Squalene 2 3 epoxide endoplamic reticular transport | S Squalene 2 3 epoxide [endoplasmic reticulum] <-> S Squalene 2 3 epoxide [cytosol] | several | - | - | -
R_SQLter: Squalene endoplamic reticular transport | Squalene [cytosol] <-> Squalene [endoplasmic reticulum] | several | - | - | -